One subsystem of AGORA2 Streptococcus mitis 11 5, a genome-scale metabolic model of Streptococcus mitis 11 5, version 2.01: 5 reactions and 6 genes.

1. Ferroxidase, EC 1.16.3.1
   4 Fe2+ + 4 H+ + O2 => 4 Fe3+ + 2 H2O  (cytosol)
   Genes: D064_RS18430

2. GTP diphosphokinase, EC 2.7.6.5
   ATP + GTP => AMP + Guanosine 3-diphosphate 5-triphosphate + H+  (cytosol)
   Genes: D064_RS14295 or (D064_RS11350 or WP_000171692.1)

3. Riboflavin Kinase, EC 2.7.1.26
   ATP + Riboflavin => ADP + FMN + H+  (cytosol)
   Genes: 1239792.3.64_17_19.peg

4. FMN Adenylyltransferase, EC 2.7.7.2
   ATP + FMN + H+ => FAD + Diphosphate  (cytosol)
   Genes: 1239792.3.64_17_19.peg

5. FMN reductase, EC 1.5.1.29
   FMN + H+ + NADH => Reduced FMN + NAD+  (cytosol)
   Genes: WP_000915951.1

Genes: D064_RS18430, 1239792.3.64_17_19.peg, WP_000915951.1, D064_RS14295, D064_RS11350, WP_000171692.1

Subsystem: Vitamin B2 metabolism